Arginine and proline metabolism in Helicobacter pylori 83
Subsystem of 585538.3 (emmamglass/Bacterial_Pathogens_GENRE_Database), a genome-scale metabolic model of Helicobacter pylori 83. It holds 18 reactions and 15 genes.
The model file names no subsystems; reactions are grouped by the subsystem or pathway that their identifiers have in BiGG, VMH, KEGG or MetaCyc, so a group may be only a fragment of its pathway.
Identifiers like hpx:HMPREF0462_0067 are KEGG genes, often of other species, which seem to stand in for this genome's matching genes.

- L-Proline + A <-> AH2 + 1-Pyrroline-5-carboxylate in the cytosol. L-proline:(acceptor) oxidoreductase (EC 1.5.99.8), encoded by hpx:HMPREF0462_0067.
- NADP + L-Proline <-> NADPH + 2 H+ + 1-Pyrroline-5-carboxylate in the cytosol. 1-pyrroline-5-carboxylate reductase (EC 1.5.1.2), encoded by hpx:HMPREF0462_1168.
- NAD + L-Proline <-> NADH + 2 H+ + 1-Pyrroline-5-carboxylate in the cytosol. 1-pyrroline-5-carboxylate reductase (EC 1.5.1.2), encoded by hpx:HMPREF0462_1168.
- L-Glutamate5-semialdehyde + H2O + NAD <-> NADH + L-Glutamate + 2 H+ in the cytosol. L-Glutamate 5-semialdehyde:NAD+ oxidoreductase (EC 1.2.1.88, 1.5.1.12), encoded by hpx:HMPREF0462_0067.
- 2-Oxoglutarate + (2S,4R)-2-amino-4-hydroxypentanedioate <-> (2R)-2-hydroxy-4-oxopentanedioate + L-Glutamate in the cytosol. L-erythro-4-Hydroxyglutamate:2-oxoglutarate aminotransferase (EC 2.6.1.1, 2.6.1.23), encoded by hpx:HMPREF0462_0731.
- 4-Hydroxy-L-glutamate + NADH + 2 H+ <-> L-4-Hydroxyglutamatesemialdehyde + H2O + NAD in the cytosol. L-erythro-4-Hydroxyglutamate:NAD+ oxidoreductase (EC 1.5.1.12, 1.5.99.8), encoded by hpx:HMPREF0462_0067.
- L-Arginine + H+ <-> CO2 + Agmatine in the cytosol. ARGDC (EC 4.1.1.19), encoded by hpx:HMPREF0462_1047.
- H2O + Agmatine -> NH3 + N-Carbamoylputrescine in the cytosol. AGMATINE-DEIMINASE-RXN (EC 3.5.3.12), encoded by hpx:HMPREF0462_1356.
- N-Carbamoylputrescine + H2O + 2 H+ -> Putrescine + CO2 + NH3 in the cytosol. N-Carbamoylputrescine amidohydrolase (EC 3.5.1.53), encoded by hps:HPSH_03045.
- trans-4-Hydroxy-L-proline + NAD <-> NADH + 2 H+ + 3-Hydroxy-L-1-pyrroline-5-carboxylate in the cytosol. HPROa (EC 1.5.1.2), encoded by hpx:HMPREF0462_1168.
- NADP + trans-4-Hydroxy-L-proline <-> NADPH + 2 H+ + 3-Hydroxy-L-1-pyrroline-5-carboxylate in the cytosol. L-hydroxyproline dehydrogenase (NADP) (EC 1.5.1.2), encoded by hpx:HMPREF0462_1168.
- H2O + L-Arginine <-> Ornithine + Urea in the cytosol. ARGINASE-RXN (EC 3.5.3.1), encoded by hpx:HMPREF0462_1538.
- 4-Guanidinobutanamide + H2O -> 4-Guanidinobutanoate + NH3 in the cytosol. 4-Guanidinobutanamide amidohydrolase (EC 3.5.1.4), encoded by vei:Veis_0353 or hef:HPF16_0302.
- Creatinine + H2O + H+ <-> N-Methylhydantoin + NH3 in the cytosol. Creatinine iminohydrolase (EC 3.5.4.1, 3.5.4.21), encoded by loki:Lokiarch_40350.
- N-Methylhydantoin + 2 H2O + ATP -> N-Carbamoylsarcosine + ADP + Phosphate + 2 H+ in the cytosol. N-Methylimidazolidine-2,4-dione amidohydrolase (ATP-hydrolysing) (EC 3.5.2.14), encoded by hpa:HPAG1_0680 or bts:Btus_1120 or hpj:jhp_0633.
- L-Proline -> D-Proline in the cytosol. Proline Racemase (EC 5.1.1.4), encoded by hdi:HDIA_0807.
- (2S)-2-amino-5-[(3-aminopropyl)amino]pentanoate + H+ -> CO2 + Spermidine in the cytosol. carboxyspermidine carboxy-lyase (spermidine-forming) (EC 4.1.1.-, 4.1.1.96), encoded by hpx:HMPREF0462_0021.
- (2S)-2-amino-4-[(3-aminopropyl)amino]butanoate + H+ -> Bis(3-aminopropyl)amine + CO2 in the cytosol. carboxynorspermidine carboxy-lyase (norspermidine-forming) (EC 4.1.1.-, 4.1.1.96), encoded by hpx:HMPREF0462_0021.

Genes: hpx:HMPREF0462_0067, hpx:HMPREF0462_1047, hps:HPSH_03045, hpx:HMPREF0462_1168, hpx:HMPREF0462_1538, hpx:HMPREF0462_0731, hpa:HPAG1_0680, bts:Btus_1120, hpj:jhp_0633, vei:Veis_0353, hef:HPF16_0302, loki:Lokiarch_40350, hdi:HDIA_0807, hpx:HMPREF0462_1356, hpx:HMPREF0462_0021